# Biosynthesis of amino acids - Sphingopyxis alaskensis
KEGG pathway sal01230
Organism: Sphingopyxis alaskensis (Prokaryotes > Bacteria > Alphaproteobacteria > Sphingopyxis)
Genes are placed on KEGG's reference pathway by orthology. The organism may not use every step.
Class: Pathway map

This map presents a modular architecture of the biosynthesis pathways of twenty amino acids, which may be viewed as consisting of the core part and its extensions. The core part is the KEGG module for conversion of three-carbon compounds from glyceraldehyde-3P to pyruvate, together with the pathways around serine and glycine. This KEGG module is the most conserved one in the KEGG MODULE database and is found in almost all the completely sequenced genomes. The extensions are the pathways containing the reaction modules RM001, RM033, RM032, and RM002 for biosynthesis of branched-chain amino acids (left) and basic amino acids (bottom), and the pathways for biosynthesis of histidine and aromatic amino acids (top right). It is interesting to note that the so-called essential amino acids that cannot be synthesized in human and other organisms generally appear in these extensions. Furthermore, the bottom extension of basic amino acids appears to be most divergent containing multiple pathways for lysine biosynthesis and multiple gene sets for arginine biosynthesis.

Valine/isoleucine biosynthesis, pyruvate => valine / 2-oxobutanoate => isoleucine (module M00019, complete in this genome):
1) Pyruvate => (S)-2-Acetolactate. (S)-2-Acetolactate + CO2 <=> 2 Pyruvate (R00226, EC 2.2.1.6). Catalysed by acetolactate synthase I/II/III large subunit: Sala_0639, Sala_1470; acetolactate synthase I/III small subunit: Sala_1471.
2) (S)-2-Acetolactate <=> 3-Hydroxy-3-methyl-2-oxobutanoic acid (R05071, EC 1.1.1.86). Catalysed by ketol-acid reductoisomerase: Sala_1472.
3) 3-Hydroxy-3-methyl-2-oxobutanoic acid => (R)-2,3-Dihydroxy-3-methylbutanoate. (R)-2,3-Dihydroxy-3-methylbutanoate + NADP+ <=> 3-Hydroxy-3-methyl-2-oxobutanoic acid + NADPH + H+ (R04440, EC 1.1.1.86). Catalysed by ketol-acid reductoisomerase: Sala_1472.
* Alternative to steps 2-3: (S)-2-Acetolactate => (R)-2,3-Dihydroxy-3-methylbutanoate. (R)-2,3-Dihydroxy-3-methylbutanoate + NADP+ <=> (S)-2-Acetolactate + NADPH + H+ (R04439, EC 1.1.1.86). Catalysed by ketol-acid reductoisomerase: Sala_1472.
4) (R)-2,3-Dihydroxy-3-methylbutanoate => 3-Methyl-2-oxobutanoic acid. (R)-2,3-Dihydroxy-3-methylbutanoate <=> 3-Methyl-2-oxobutanoic acid + H2O (R04441, EC 4.2.1.9). Catalysed by dihydroxy-acid dehydratase: Sala_1189.
5) 3-Methyl-2-oxobutanoic acid <=> L-Valine. L-Valine + 2-Oxoglutarate <=> 3-Methyl-2-oxobutanoic acid + L-Glutamate (R01214, EC 2.6.1.42). Catalysed by branched-chain amino acid aminotransferase: Sala_0047.
6) New starting compound: 2-Oxobutanoate => (S)-2-Aceto-2-hydroxybutanoate. Pyruvate + 2-Oxobutanoate <=> (S)-2-Aceto-2-hydroxybutanoate + CO2 (R08648, EC 2.2.1.6). Catalysed by acetolactate synthase I/II/III large subunit: Sala_0639, Sala_1470; acetolactate synthase I/III small subunit: Sala_1471.
7) (S)-2-Aceto-2-hydroxybutanoate <=> (R)-3-Hydroxy-3-methyl-2-oxopentanoate (R05069, EC 1.1.1.86). Catalysed by ketol-acid reductoisomerase: Sala_1472.
8) (R)-3-Hydroxy-3-methyl-2-oxopentanoate => (R)-2,3-Dihydroxy-3-methylpentanoate. (R)-2,3-Dihydroxy-3-methylpentanoate + NADP+ <=> (R)-3-Hydroxy-3-methyl-2-oxopentanoate + NADPH + H+ (R05068, EC 1.1.1.86). Catalysed by ketol-acid reductoisomerase: Sala_1472.
9) (R)-2,3-Dihydroxy-3-methylpentanoate => (S)-3-Methyl-2-oxopentanoic acid. (R)-2,3-Dihydroxy-3-methylpentanoate <=> (S)-3-Methyl-2-oxopentanoic acid + H2O (R05070, EC 4.2.1.9). Catalysed by dihydroxy-acid dehydratase: Sala_1189.
10) (S)-3-Methyl-2-oxopentanoic acid <=> L-Isoleucine. L-Isoleucine + 2-Oxoglutarate <=> (S)-3-Methyl-2-oxopentanoic acid + L-Glutamate (R02199, EC 2.6.1.42). Catalysed by branched-chain amino acid aminotransferase: Sala_0047.

Lysine biosynthesis, succinyl-DAP pathway, aspartate => lysine (module M00016, complete in this genome):
1) L-Aspartate => 4-Phospho-L-aspartate. ATP + L-Aspartate <=> ADP + 4-Phospho-L-aspartate (R00480, EC 2.7.2.4). Catalysed by aspartate kinase: Sala_2144, Sala_2953.
2) 4-Phospho-L-aspartate => L-Aspartate 4-semialdehyde. L-Aspartate 4-semialdehyde + Orthophosphate + NADP+ <=> 4-Phospho-L-aspartate + NADPH + H+ (R02291, EC 1.2.1.11). Catalysed by aspartate-semialdehyde dehydrogenase: Sala_2718.
3) L-Aspartate 4-semialdehyde => (2S,4S)-4-Hydroxy-2,3,4,5-tetrahydrodipicolinate. L-Aspartate 4-semialdehyde + Pyruvate <=> (2S,4S)-4-Hydroxy-2,3,4,5-tetrahydrodipicolinate + H2O (R10147, EC 4.3.3.7). Catalysed by 4-hydroxy-tetrahydrodipicolinate synthase: Sala_1731.
4) (2S,4S)-4-Hydroxy-2,3,4,5-tetrahydrodipicolinate => 2,3,4,5-Tetrahydrodipicolinate. 2,3,4,5-Tetrahydrodipicolinate + NAD+ + H2O <=> (2S,4S)-4-Hydroxy-2,3,4,5-tetrahydrodipicolinate + NADH + H+ (R04198, EC 1.17.1.8). Catalysed by 4-hydroxy-tetrahydrodipicolinate reductase: Sala_2747. Alternatively: 2,3,4,5-Tetrahydrodipicolinate + NADP+ + H2O <=> (2S,4S)-4-Hydroxy-2,3,4,5-tetrahydrodipicolinate + NADPH + H+ (R04199, EC 1.17.1.8). Catalysed by 4-hydroxy-tetrahydrodipicolinate reductase: Sala_2747.
5) 2,3,4,5-Tetrahydrodipicolinate => N-Succinyl-2-L-amino-6-oxoheptanedioate. Succinyl-CoA + 2,3,4,5-Tetrahydrodipicolinate + H2O <=> CoA + N-Succinyl-2-L-amino-6-oxoheptanedioate (R04365, EC 2.3.1.117). Catalysed by 2,3,4,5-tetrahydropyridine-2,6-dicarboxylate N-succinyltransferase: Sala_2828.
6) N-Succinyl-2-L-amino-6-oxoheptanedioate => N-Succinyl-LL-2,6-diaminoheptanedioate. N-Succinyl-LL-2,6-diaminoheptanedioate + 2-Oxoglutarate <=> N-Succinyl-2-L-amino-6-oxoheptanedioate + L-Glutamate (R04475, EC 2.6.1.17). Catalysed by acetylornithine/N-succinyldiaminopimelate aminotransferase: Sala_1359.
7) N-Succinyl-LL-2,6-diaminoheptanedioate => LL-2,6-Diaminoheptanedioate. N-Succinyl-LL-2,6-diaminoheptanedioate + H2O <=> Succinate + LL-2,6-Diaminoheptanedioate (R02734, EC 3.5.1.18). Catalysed by succinyl-diaminopimelate desuccinylase: Sala_2019.
8) LL-2,6-Diaminoheptanedioate <=> meso-2,6-Diaminoheptanedioate (R02735, EC 5.1.1.7). Catalysed by diaminopimelate epimerase: Sala_2730.
9) meso-2,6-Diaminoheptanedioate => L-Lysine. meso-2,6-Diaminoheptanedioate <=> L-Lysine + CO2 (R00451, EC 4.1.1.20). Catalysed by diaminopimelate decarboxylase: Sala_0203, Sala_1929.

Histidine biosynthesis, PRPP => histidine (module M00026, complete in this genome):
1) 5-Phospho-alpha-D-ribose 1-diphosphate => 1-(5-Phospho-D-ribosyl)-ATP. 1-(5-Phospho-D-ribosyl)-ATP + Diphosphate <=> ATP + 5-Phospho-alpha-D-ribose 1-diphosphate (R01071, EC 2.4.2.17). Catalysed by ATP phosphoribosyltransferase: Sala_2027; ATP phosphoribosyltransferase regulatory subunit: Sala_0615.
2) 1-(5-Phospho-D-ribosyl)-ATP => Phosphoribosyl-AMP. 1-(5-Phospho-D-ribosyl)-ATP + H2O <=> Phosphoribosyl-AMP + Diphosphate (R04035, EC 3.6.1.31). Catalysed by phosphoribosyl-ATP pyrophosphohydrolase: Sala_2380.
3) Phosphoribosyl-AMP => 5-(5-Phospho-D-ribosylaminoformimino)-1-(5-phosphoribosyl)-imidazole-4-carboxamide. Phosphoribosyl-AMP + H2O <=> 5-(5-Phospho-D-ribosylaminoformimino)-1-(5-phosphoribosyl)-imidazole-4-carboxamide (R04037, EC 3.5.4.19). Catalysed by phosphoribosyl-AMP cyclohydrolase: Sala_1540.
4) 5-(5-Phospho-D-ribosylaminoformimino)-1-(5-phosphoribosyl)-imidazole-4-carboxamide <=> N-(5'-Phospho-D-1'-ribulosylformimino)-5-amino-1-(5''-phospho-D-ribosyl)-4-imidazolecarboxamide (R04640, EC 5.3.1.16). Catalysed by phosphoribosylformimino-5-aminoimidazole carboxamide ribotide isomerase: Sala_3147.
5) N-(5'-Phospho-D-1'-ribulosylformimino)-5-amino-1-(5''-phospho-D-ribosyl)-4-imidazolecarboxamide => D-erythro-1-(Imidazol-4-yl)glycerol 3-phosphate. N-(5'-Phospho-D-1'-ribulosylformimino)-5-amino-1-(5''-phospho-D-ribosyl)-4-imidazolecarboxamide + L-Glutamine <=> D-erythro-1-(Imidazol-4-yl)glycerol 3-phosphate + 1-(5'-Phosphoribosyl)-5-amino-4-imidazolecarboxamide + L-Glutamate (R04558, EC 4.3.2.10). Catalysed by imidazole glycerol-phosphate synthase subunit HisF: Sala_3146; imidazole glycerol-phosphate synthase subunit HisH: Sala_3148.
6) D-erythro-1-(Imidazol-4-yl)glycerol 3-phosphate => 3-(Imidazol-4-yl)-2-oxopropyl phosphate. D-erythro-1-(Imidazol-4-yl)glycerol 3-phosphate <=> 3-(Imidazol-4-yl)-2-oxopropyl phosphate + H2O (R03457, EC 4.2.1.19). Catalysed by imidazoleglycerol-phosphate dehydratase: Sala_3149.
7) 3-(Imidazol-4-yl)-2-oxopropyl phosphate => L-Histidinol phosphate. L-Histidinol phosphate + 2-Oxoglutarate <=> 3-(Imidazol-4-yl)-2-oxopropyl phosphate + L-Glutamate (R03243, EC 2.6.1.9). Catalysed by histidinol-phosphate aminotransferase: Sala_2887.
8) L-Histidinol phosphate => L-Histidinol. L-Histidinol phosphate + H2O <=> L-Histidinol + Orthophosphate (R03013, EC 3.1.3.15). Catalysed by histidinol-phosphatase: Sala_2941.
9) L-Histidinol => L-Histidinal. L-Histidinol + NAD+ <=> L-Histidinal + NADH + H+ (R03012, EC 1.1.1.23). Catalysed by histidinol dehydrogenase: Sala_2026.
10) L-Histidinal => L-Histidine. L-Histidinal + H2O + NAD+ <=> L-Histidine + NADH + H+ (R01163, EC 1.1.1.23). Catalysed by histidinol dehydrogenase: Sala_2026.

Shikimate pathway, phosphoenolpyruvate + erythrose-4P => chorismate (module M00022, complete in this genome):
1) Phosphoenolpyruvate + D-Erythrose 4-phosphate => 2-Dehydro-3-deoxy-D-arabino-heptonate 7-phosphate. Phosphoenolpyruvate + D-Erythrose 4-phosphate + H2O <=> 2-Dehydro-3-deoxy-D-arabino-heptonate 7-phosphate + Orthophosphate (R01826, EC 2.5.1.54). Catalysed by 3-deoxy-7-phosphoheptulonate synthase: Sala_2212.
2) 2-Dehydro-3-deoxy-D-arabino-heptonate 7-phosphate => 3-Dehydroquinate. 2-Dehydro-3-deoxy-D-arabino-heptonate 7-phosphate <=> 3-Dehydroquinate + Orthophosphate (R03083, EC 4.2.3.4). Catalysed by 3-dehydroquinate synthase: Sala_1800.
3) 3-Dehydroquinate => 3-Dehydroshikimate. 3-Dehydroquinate <=> 3-Dehydroshikimate + H2O (R03084, EC 4.2.1.10). Catalysed by 3-dehydroquinate dehydratase II: Sala_1437.
4) 3-Dehydroshikimate => Shikimate. Shikimate + NADP+ <=> 3-Dehydroshikimate + NADPH + H+ (R02413, EC 1.1.1.25). Catalysed by shikimate dehydrogenase: Sala_2840.
5) Shikimate => Shikimate 3-phosphate. ATP + Shikimate <=> ADP + Shikimate 3-phosphate (R02412, EC 2.7.1.71). Catalysed by shikimate kinase: Sala_1799.
6) Shikimate 3-phosphate => 5-O-(1-Carboxyvinyl)-3-phosphoshikimate. Phosphoenolpyruvate + Shikimate 3-phosphate <=> Orthophosphate + 5-O-(1-Carboxyvinyl)-3-phosphoshikimate (R03460, EC 2.5.1.19). Catalysed by 3-phosphoshikimate 1-carboxyvinyltransferase: Sala_1493.
7) 5-O-(1-Carboxyvinyl)-3-phosphoshikimate => Chorismate. 5-O-(1-Carboxyvinyl)-3-phosphoshikimate <=> Chorismate + Orthophosphate (R01714, EC 4.2.3.5). Catalysed by chorismate synthase: Sala_0659.

Tryptophan biosynthesis, chorismate => tryptophan (module M00023, complete in this genome):
1) Chorismate => Anthranilate. Chorismate + Ammonia <=> Anthranilate + Pyruvate + H2O (R00985, EC 4.1.3.27). Catalysed by anthranilate synthase component I: Sala_1174; anthranilate synthase component II: Sala_0837. Alternatively: Chorismate + L-Glutamine <=> Anthranilate + Pyruvate + L-Glutamate (R00986, EC 4.1.3.27). Catalysed by anthranilate synthase component I: Sala_1174; anthranilate synthase component II: Sala_0837.
2) Anthranilate => N-(5-Phospho-D-ribosyl)anthranilate. N-(5-Phospho-D-ribosyl)anthranilate + Diphosphate <=> Anthranilate + 5-Phospho-alpha-D-ribose 1-diphosphate (R01073, EC 2.4.2.18). Catalysed by anthranilate phosphoribosyltransferase: Sala_0836.
3) N-(5-Phospho-D-ribosyl)anthranilate <=> 1-(2-Carboxyphenylamino)-1-deoxy-D-ribulose 5-phosphate (R03509, EC 5.3.1.24). Catalysed by phosphoribosylanthranilate isomerase: Sala_1065.
4) 1-(2-Carboxyphenylamino)-1-deoxy-D-ribulose 5-phosphate => Indoleglycerol phosphate. 1-(2-Carboxyphenylamino)-1-deoxy-D-ribulose 5-phosphate <=> Indoleglycerol phosphate + CO2 + H2O (R03508, EC 4.1.1.48). Catalysed by indole-3-glycerol phosphate synthase: Sala_0835.
5) Indoleglycerol phosphate => L-Tryptophan. L-Serine + Indoleglycerol phosphate <=> L-Tryptophan + D-Glyceraldehyde 3-phosphate + H2O (R02722, EC 4.2.1.20). Catalysed by tryptophan synthase alpha chain: Sala_1063; tryptophan synthase beta chain: Sala_1064.

Glycolysis, core module involving three-carbon compounds (module M00002, complete in this genome):
1) Glycerone phosphate <=> D-Glyceraldehyde 3-phosphate. D-Glyceraldehyde 3-phosphate <=> Glycerone phosphate (R01015, EC 5.3.1.1). Catalysed by triosephosphate isomerase (TIM): Sala_1172.
2) D-Glyceraldehyde 3-phosphate <=> 3-Phospho-D-glyceroyl phosphate. D-Glyceraldehyde 3-phosphate + Orthophosphate + NAD+ <=> 3-Phospho-D-glyceroyl phosphate + NADH + H+ (R01061, EC 1.2.1.12). Catalysed by glyceraldehyde 3-phosphate dehydrogenase (phosphorylating): Sala_1319.
3) 3-Phospho-D-glyceroyl phosphate <=> 3-Phospho-D-glycerate. ATP + 3-Phospho-D-glycerate <=> ADP + 3-Phospho-D-glyceroyl phosphate (R01512, EC 2.7.2.3). Catalysed by phosphoglycerate kinase: Sala_1318.
4) 3-Phospho-D-glycerate <=> 2-Phospho-D-glycerate. 2-Phospho-D-glycerate <=> 3-Phospho-D-glycerate (R01518, EC 5.4.2.11). Catalysed by 2,3-bisphosphoglycerate-dependent phosphoglycerate mutase: Sala_2829.
5) 2-Phospho-D-glycerate <=> Phosphoenolpyruvate. 2-Phospho-D-glycerate <=> Phosphoenolpyruvate + H2O (R00658, EC 4.2.1.11). Catalysed by enolase 1/2/3: Sala_0523.
6) Phosphoenolpyruvate => Pyruvate. ATP + Pyruvate <=> ADP + Phosphoenolpyruvate (R00200, EC 2.7.1.40). Catalysed by pyruvate kinase: Sala_0341.

Threonine biosynthesis, aspartate => homoserine => threonine (module M00018, complete in this genome):
1) L-Aspartate => 4-Phospho-L-aspartate. Reaction R00480 (Sala_2144, Sala_2953), as in step 1 of module M00016.
2) 4-Phospho-L-aspartate => L-Aspartate 4-semialdehyde. Reaction R02291 (Sala_2718), as in step 2 of module M00016.
3) L-Aspartate 4-semialdehyde => L-Homoserine. L-Homoserine + NAD+ <=> L-Aspartate 4-semialdehyde + NADH + H+ (R01773, EC 1.1.1.3). Catalysed by homoserine dehydrogenase: Sala_0810. Alternatively: L-Homoserine + NADP+ <=> L-Aspartate 4-semialdehyde + NADPH + H+ (R01775, EC 1.1.1.3). Catalysed by homoserine dehydrogenase: Sala_0810.
4) L-Homoserine => O-Phospho-L-homoserine. ATP + L-Homoserine <=> ADP + O-Phospho-L-homoserine (R01771, EC 2.7.1.39). Catalysed by homoserine kinase type II: Sala_1135.
5) O-Phospho-L-homoserine => L-Threonine. O-Phospho-L-homoserine + H2O <=> L-Threonine + Orthophosphate (R01466, EC 4.2.3.1). Catalysed by threonine synthase: Sala_1398.

Ornithine biosynthesis, glutamate => ornithine (module M00028, complete in this genome):
1) L-Glutamate => N-Acetyl-L-glutamate. Acetyl-CoA + L-Glutamate <=> CoA + N-Acetyl-L-glutamate (R00259, EC 2.3.1.1). Catalysed by glutamate N-acetyltransferase / amino-acid N-acetyltransferase: Sala_0155.
2) N-Acetyl-L-glutamate => N-Acetyl-L-glutamate 5-phosphate. ATP + N-Acetyl-L-glutamate <=> ADP + N-Acetyl-L-glutamate 5-phosphate (R02649, EC 2.7.2.8). Catalysed by acetylglutamate kinase: Sala_3095.
3) N-Acetyl-L-glutamate 5-phosphate => N-Acetyl-L-glutamate 5-semialdehyde. N-Acetyl-L-glutamate 5-semialdehyde + Orthophosphate + NADP+ <=> N-Acetyl-L-glutamate 5-phosphate + NADPH + H+ (R03443, EC 1.2.1.38). Catalysed by N-acetyl-gamma-glutamyl-phosphate reductase: Sala_0711.
4) N-Acetyl-L-glutamate 5-semialdehyde => N-Acetylornithine. N-Acetylornithine + 2-Oxoglutarate <=> N-Acetyl-L-glutamate 5-semialdehyde + L-Glutamate (R02283, EC 2.6.1.11). Catalysed by acetylornithine/N-succinyldiaminopimelate aminotransferase: Sala_1359.
5) N-Acetylornithine => L-Ornithine. N-Acetylornithine + L-Glutamate <=> L-Ornithine + N-Acetyl-L-glutamate (R02282, EC 2.3.1.35). Catalysed by glutamate N-acetyltransferase / amino-acid N-acetyltransferase: Sala_0155.

Pentose phosphate pathway, non-oxidative phase, fructose-6P => ribose-5P (module M00007, complete in this genome):
1) D-Fructose 6-phosphate + D-Glyceraldehyde 3-phosphate <=> D-Erythrose 4-phosphate + D-Xylulose 5-phosphate (R01067, EC 2.2.1.1). Catalysed by transketolase: Sala_1320.
2) D-Erythrose 4-phosphate + D-Fructose 6-phosphate <=> Sedoheptulose 7-phosphate + D-Glyceraldehyde 3-phosphate. Sedoheptulose 7-phosphate + D-Glyceraldehyde 3-phosphate <=> D-Erythrose 4-phosphate + D-Fructose 6-phosphate (R08575, EC 2.2.1.2). Catalysed by transaldolase: Sala_1807.
3) Sedoheptulose 7-phosphate + D-Glyceraldehyde 3-phosphate <=> D-Ribose 5-phosphate + D-Xylulose 5-phosphate (R01641, EC 2.2.1.1). Catalysed by transketolase: Sala_1320.
4) D-Xylulose 5-phosphate <=> D-Ribulose 5-phosphate. D-Ribulose 5-phosphate <=> D-Xylulose 5-phosphate (R01529, EC 5.1.3.1). Catalysed by ribulose-phosphate 3-epimerase: Sala_3128.
5) D-Ribulose 5-phosphate <=> D-Ribose 5-phosphate. D-Ribose 5-phosphate <=> D-Ribulose 5-phosphate (R01056, EC 5.3.1.6). Catalysed by ribose 5-phosphate isomerase A: Sala_0089; ribose 5-phosphate isomerase B: Sala_0792.

Serine biosynthesis, glycerate-3P => serine (module M00020, complete in this genome):
1) 3-Phospho-D-glycerate <=> 3-Phosphonooxypyruvate. 3-Phospho-D-glycerate + NAD+ <=> 3-Phosphonooxypyruvate + NADH + H+ (R01513, EC 1.1.1.95). Catalysed by D-3-phosphoglycerate dehydrogenase / 2-oxoglutarate reductase: Sala_0616.
2) 3-Phosphonooxypyruvate <=> O-Phospho-L-serine. O-Phospho-L-serine + 2-Oxoglutarate <=> 3-Phosphonooxypyruvate + L-Glutamate (R04173, EC 2.6.1.52). Catalysed by phosphoserine aminotransferase: Sala_0617.
3) O-Phospho-L-serine => L-Serine. O-Phospho-L-serine + H2O <=> L-Serine + Orthophosphate (R00582, EC 3.1.3.3). Catalysed by phosphoserine phosphatase: Sala_1468.

Citrate cycle, first carbon oxidation, oxaloacetate => 2-oxoglutarate (module M00010, complete in this genome):
1) Oxaloacetate + Acetyl-CoA => Citrate. Citrate + CoA <=> Acetyl-CoA + H2O + Oxaloacetate (R00351, EC 2.3.3.1). Catalysed by citrate synthase: Sala_0829.
2) Citrate => Isocitrate. Citrate <=> cis-Aconitate + H2O (R01325, EC 4.2.1.3). Catalysed by aconitate hydratase: Sala_2096. Then: Isocitrate <=> cis-Aconitate + H2O (R01900, EC 4.2.1.3). Catalysed by aconitate hydratase: Sala_2096. Alternatively: Citrate <=> Isocitrate (R01324, EC 4.2.1.3). Catalysed by aconitate hydratase: Sala_2096.
3) Isocitrate => 2-Oxoglutarate. Isocitrate + NADP+ <=> Oxalosuccinate + NADPH + H+ (R01899, EC 1.1.1.42). Catalysed by isocitrate dehydrogenase: Sala_1964. Then: Oxalosuccinate <=> 2-Oxoglutarate + CO2 (R00268, EC 1.1.1.42). Catalysed by isocitrate dehydrogenase: Sala_1964. Alternatively: Isocitrate + NADP+ <=> 2-Oxoglutarate + CO2 + NADPH + H+ (R00267, EC 1.1.1.42). Catalysed by isocitrate dehydrogenase: Sala_1964.

Proline biosynthesis, glutamate => proline (module M00015, complete in this genome):
1) L-Glutamate => L-Glutamyl 5-phosphate. ATP + L-Glutamate <=> ADP + L-Glutamyl 5-phosphate (R00239, EC 2.7.2.11). Catalysed by glutamate 5-kinase: Sala_2219.
2) L-Glutamyl 5-phosphate => L-Glutamate 5-semialdehyde. L-Glutamate 5-semialdehyde + Orthophosphate + NADP+ <=> L-Glutamyl 5-phosphate + NADPH + H+ (R03313, EC 1.2.1.41). Catalysed by glutamate-5-semialdehyde dehydrogenase: Sala_0581.
3) L-Glutamate 5-semialdehyde => (S)-1-Pyrroline-5-carboxylate. L-Glutamate 5-semialdehyde <=> (S)-1-Pyrroline-5-carboxylate + H2O (R03314). Non-enzymatic.
4) (S)-1-Pyrroline-5-carboxylate => L-Proline. L-Proline + NADP+ <=> (S)-1-Pyrroline-5-carboxylate + NADPH + H+ (R01251, EC 1.5.1.2). Catalysed by pyrroline-5-carboxylate reductase: Sala_0045.

Arginine biosynthesis, ornithine => arginine (module M00844, complete in this genome):
1) Carbamoyl phosphate + L-Ornithine => L-Citrulline. Carbamoyl phosphate + L-Ornithine <=> Orthophosphate + L-Citrulline (R01398, EC 2.1.3.3). Catalysed by ornithine carbamoyltransferase: Sala_1358.
2) L-Citrulline + L-Aspartate => N-(L-Arginino)succinate. ATP + L-Citrulline + L-Aspartate <=> AMP + Diphosphate + N-(L-Arginino)succinate (R01954, EC 6.3.4.5). Catalysed by argininosuccinate synthase: Sala_0495.
3) N-(L-Arginino)succinate => L-Arginine + Fumarate. N-(L-Arginino)succinate <=> Fumarate + L-Arginine (R01086, EC 4.3.2.1). Catalysed by argininosuccinate lyase: Sala_0201.

Cysteine biosynthesis, serine => cysteine (module M00021, complete in this genome):
1) L-Serine => O-Acetyl-L-serine. L-Serine + Acetyl-CoA <=> O-Acetyl-L-serine + CoA (R00586, EC 2.3.1.30). Catalysed by serine O-acetyltransferase: Sala_0528.
2) O-Acetyl-L-serine + Hydrogen sulfide => L-Cysteine. O-Acetyl-L-serine + Hydrogen sulfide <=> L-Cysteine + Acetate (R00897, EC 2.5.1.47). Catalysed by cysteine synthase: Sala_1045, Sala_1893.

Methionine biosynthesis, aspartate => homoserine => methionine (module M00017, partly present):
1) L-Aspartate => 4-Phospho-L-aspartate. Reaction R00480 (Sala_2144, Sala_2953), as in step 1 of module M00016.
2) 4-Phospho-L-aspartate => L-Aspartate 4-semialdehyde. Reaction R02291 (Sala_2718), as in step 2 of module M00016.
3) L-Aspartate 4-semialdehyde => L-Homoserine. Reaction R01773 (Sala_0810), as in step 3 of module M00018. Alternatively: Reaction R01775 (Sala_0810), as in step 3 of module M00018.
4) L-Homoserine => O-Succinyl-L-homoserine. Succinyl-CoA + L-Homoserine <=> CoA + O-Succinyl-L-homoserine (R01777, EC 2.3.1.46). Catalysed by homoserine O-acetyltransferase/O-succinyltransferase: Sala_2886.
5) O-Succinyl-L-homoserine => L-Cystathionine. Reaction R03260. No gene is listed for this step.
6) From the product of step 3: L-Homoserine => O-Phospho-L-homoserine. Reaction R01771 (Sala_1135), as in step 4 of module M00018.
7) O-Phospho-L-homoserine => L-Cystathionine. Reaction R13363. No gene is listed for this step.
8) L-Cystathionine => L-Homocysteine. L-Cystathionine + H2O <=> L-Homocysteine + Ammonia + Pyruvate (R01286, EC 4.4.1.13). Catalysed by cysteine-S-conjugate beta-lyase: Sala_2413, Sala_3059.
9) L-Homocysteine => L-Methionine. 5-Methyltetrahydrofolate + L-Homocysteine <=> Tetrahydrofolate + L-Methionine (R00946, EC 2.1.1.13). Catalysed by 5-methyltetrahydrofolate--homocysteine methyltransferase: Sala_0036, Sala_0037.

Phenylalanine biosynthesis, chorismate => phenylpyruvate => phenylalanine (module M00024, partly present):
1) Chorismate <=> Prephenate (R01715, EC 5.4.99.5). Catalysed by chorismate mutase: Sala_0513.
2) Prephenate => Phenylpyruvate. Prephenate <=> Phenylpyruvate + H2O + CO2 (R01373, EC 4.2.1.51). Catalysed by prephenate dehydratase: Sala_0622.
3) Phenylpyruvate => L-Phenylalanine. L-Phenylalanine + 2-Oxoglutarate <=> Phenylpyruvate + L-Glutamate (R00694, EC 2.6.1.1, 2.6.1.9). Catalysed by aspartate aminotransferase: Sala_0172; histidinol-phosphate aminotransferase: Sala_2887.

Isoleucine biosynthesis, pyruvate => 2-oxobutanoate (module M00535, partly present):
1) Pyruvate => (R)-2-Methylmalate. Reaction R07399. No gene is listed for this step.
2) (R)-2-Methylmalate => 2-Methylmaleate. (R)-2-Methylmalate <=> 2-Methylmaleate + H2O (R03896, EC 4.2.1.35). Catalysed by 3-isopropylmalate/(R)-2-methylmalate dehydratase large subunit: Sala_2129; 3-isopropylmalate/(R)-2-methylmalate dehydratase small subunit: Sala_2131.
3) 2-Methylmaleate => D-erythro-3-Methylmalate. 2-Methylmaleate + H2O <=> D-erythro-3-Methylmalate (R03898, EC 4.2.1.35). Catalysed by 3-isopropylmalate/(R)-2-methylmalate dehydratase large subunit: Sala_2129; 3-isopropylmalate/(R)-2-methylmalate dehydratase small subunit: Sala_2131.
4) D-erythro-3-Methylmalate => 2-Oxobutanoate. 2-Oxobutanoate + CO2 + NADH + H+ <=> D-erythro-3-Methylmalate + NAD+ (R00994, EC 1.1.1.85). Catalysed by 3-isopropylmalate dehydrogenase: Sala_1085.

Further reactions:
* L-Threonine => 2-Oxobutanoate. L-Threonine <=> 2-Oxobutanoate + Ammonia (R00996, EC 4.3.1.19). Catalysed by threonine dehydratase: Sala_1202, Sala_1842.
* L-Methionine => S-Adenosyl-L-methionine. Orthophosphate + Diphosphate + S-Adenosyl-L-methionine <=> ATP + L-Methionine + H2O (R00177, EC 2.5.1.6). Catalysed by S-adenosylmethionine synthetase: Sala_3139.
* S-Adenosyl-L-homocysteine => S-Ribosyl-L-homocysteine. S-Adenosyl-L-homocysteine + H2O <=> S-Ribosyl-L-homocysteine + Adenine (R00194, EC 3.2.2.9). Catalysed by adenosylhomocysteine nucleosidase: Sala_2306.
* L-Arginine => L-Ornithine + Urea. L-Arginine + H2O <=> L-Ornithine + Urea (R00551, EC 3.5.3.1). Catalysed by arginase: Sala_1723.
* D-Fructose 1,6-bisphosphate <=> D-Glyceraldehyde 3-phosphate. D-Fructose 1,6-bisphosphate <=> Glycerone phosphate + D-Glyceraldehyde 3-phosphate (R01068, EC 4.1.2.13). Catalysed by fructose-bisphosphate aldolase, class I: Sala_1317.
* Prephenate => 3-(4-Hydroxyphenyl)pyruvate. Prephenate + NAD+ <=> 3-(4-Hydroxyphenyl)pyruvate + CO2 + NADH + H+ (R01728, EC 1.3.1.12). Catalysed by cyclohexadieny/prephenate dehydrogenase: Sala_2888.
* 3-(4-Hydroxyphenyl)pyruvate => L-Tyrosine. L-Tyrosine + 2-Oxoglutarate <=> 3-(4-Hydroxyphenyl)pyruvate + L-Glutamate (R00734, EC 2.6.1.1, 2.6.1.9). Catalysed by aspartate aminotransferase: Sala_0172; histidinol-phosphate aminotransferase: Sala_2887.
* L-Arogenate => L-Tyrosine. L-Arogenate + NAD+ <=> L-Tyrosine + CO2 + NADH + H+ (R00732, EC 1.3.1.43). Catalysed by cyclohexadieny/prephenate dehydrogenase: Sala_2888.
* L-Arogenate => L-Phenylalanine. L-Arogenate <=> L-Phenylalanine + H2O + CO2 (R00691, EC 4.2.1.51). Catalysed by prephenate dehydratase: Sala_0622.
* D-Ribose 5-phosphate => 5-Phospho-alpha-D-ribose 1-diphosphate. ATP + D-Ribose 5-phosphate <=> AMP + 5-Phospho-alpha-D-ribose 1-diphosphate (R01049, EC 2.7.6.1). Catalysed by ribose-phosphate pyrophosphokinase: Sala_2472, Sala_2942.
* L-Aspartate 4-semialdehyde => L-2,4-Diaminobutanoate. L-Glutamate + L-Aspartate 4-semialdehyde <=> 2-Oxoglutarate + L-2,4-Diaminobutanoate (R06977, EC 2.6.1.76). Catalysed by diaminobutyrate-2-oxoglutarate transaminase: Sala_2950.
* 3-Methyl-2-oxobutanoic acid => alpha-Isopropylmalate. alpha-Isopropylmalate + CoA <=> Acetyl-CoA + 3-Methyl-2-oxobutanoic acid + H2O (R01213, EC 2.3.3.13). Catalysed by 2-isopropylmalate synthase: Sala_0974.
* alpha-Isopropylmalate => (2R,3S)-3-Isopropylmalate. (2R,3S)-3-Isopropylmalate <=> alpha-Isopropylmalate (R10170, EC 4.2.1.33). Catalysed by 3-isopropylmalate/(R)-2-methylmalate dehydratase large subunit: Sala_2129; 3-isopropylmalate/(R)-2-methylmalate dehydratase small subunit: Sala_2131.
* (2R,3S)-3-Isopropylmalate => 4-Methyl-2-oxopentanoate. (2R,3S)-3-Isopropylmalate + NAD+ <=> 4-Methyl-2-oxopentanoate + CO2 + NADH + H+ (R10052, EC 1.1.1.85). Catalysed by 3-isopropylmalate dehydrogenase: Sala_1085.
* L-Aspartate <=> Oxaloacetate. L-Aspartate + 2-Oxoglutarate <=> Oxaloacetate + L-Glutamate (R00355, EC 2.6.1.1). Catalysed by aspartate aminotransferase: Sala_0172.
* L-Aspartate => L-Asparagine. ATP + L-Aspartate + L-Glutamine + H2O <=> AMP + Diphosphate + L-Asparagine + L-Glutamate (R00578, EC 6.3.5.4). Catalysed by asparagine synthase (glutamine-hydrolysing): Sala_1919, Sala_2533, Sala_2602.
* L-Glutamate => L-Glutamine. ATP + L-Glutamate + Ammonia <=> ADP + Orthophosphate + L-Glutamine (R00253, EC 6.3.1.2). Catalysed by glutamine synthetase: Sala_0149, Sala_1118, Sala_1121.
* L-Glutamine => L-Glutamate. 2 L-Glutamate + NADP+ <=> L-Glutamine + 2-Oxoglutarate + NADPH + H+ (R00114, EC 1.4.1.13). Catalysed by glutamate synthase (NADPH) large chain: Sala_2140; glutamate synthase (NADPH) small chain: Sala_2138.
* L-Threonine <=> Glycine. L-Threonine <=> Glycine + Acetaldehyde (R00751, EC 4.1.2.48). Catalysed by threonine aldolase: Sala_0496.
* Glycine <=> L-Serine. 5,10-Methylenetetrahydrofolate + Glycine + H2O <=> Tetrahydrofolate + L-Serine (R00945, EC 2.1.2.1). Catalysed by glycine hydroxymethyltransferase: Sala_0791.
* L-Serine => Pyruvate. L-Serine <=> Pyruvate + Ammonia (R00220, EC 4.3.1.17, 4.3.1.19). Catalysed by L-serine dehydratase: Sala_0292; threonine dehydratase: Sala_1202, Sala_1842.
* (S)-1-Pyrroline-5-carboxylate => L-Proline. L-Proline + NAD+ <=> (S)-1-Pyrroline-5-carboxylate + NADH + H+ (R01248, EC 1.5.1.2). Catalysed by pyrroline-5-carboxylate reductase: Sala_0045.
* O-Phospho-L-serine => L-Cysteine. O-Phospho-L-serine + Hydrogen sulfide <=> L-Cysteine + Orthophosphate (R07274, EC 2.5.1.47). Catalysed by cysteine synthase: Sala_1045, Sala_1893.
* L-Phenylalanine => L-Tyrosine. Tetrahydrobiopterin + L-Phenylalanine + Oxygen <=> Dihydrobiopterin + L-Tyrosine + H2O (R01795, EC 1.14.16.1). Catalysed by phenylalanine-4-hydroxylase: Sala_0553, Sala_1392.
* L-Histidinol => L-Histidine. L-Histidinol + 2 NAD+ + H2O <=> L-Histidine + 2 NADH + 2 H+ (R01158, EC 1.1.1.23). Catalysed by histidinol dehydrogenase: Sala_2026.
* L-Leucine <=> 4-Methyl-2-oxopentanoate. L-Leucine + 2-Oxoglutarate <=> 4-Methyl-2-oxopentanoate + L-Glutamate (R01090, EC 2.6.1.42). Catalysed by branched-chain amino acid aminotransferase: Sala_0047.

Modules complete in this genome:
* Valine/isoleucine biosynthesis, pyruvate => valine / 2-oxobutanoate => isoleucine (M00019)
* Serine biosynthesis, glycerate-3P => serine (M00020)
* Cysteine biosynthesis, serine => cysteine (M00021)
* Shikimate pathway, phosphoenolpyruvate + erythrose-4P => chorismate (M00022)
* Tryptophan biosynthesis, chorismate => tryptophan (M00023)
* Histidine biosynthesis, PRPP => histidine (M00026)
* Ornithine biosynthesis, glutamate => ornithine (M00028)
* Ectoine biosynthesis, aspartate => ectoine (M00033)
* Citrate cycle, first carbon oxidation, oxaloacetate => 2-oxoglutarate (M00010)
* Glycolysis, core module involving three-carbon compounds (M00002)
* PRPP biosynthesis, ribose-5P => PRPP (M00005)
* Pentose phosphate pathway, non-oxidative phase, fructose-6P => ribose-5P (M00007)
* Proline biosynthesis, glutamate => proline (M00015)
* Lysine biosynthesis, succinyl-DAP pathway, aspartate => lysine (M00016)
* Threonine biosynthesis, aspartate => homoserine => threonine (M00018)
* Isoleucine biosynthesis, threonine => 2-oxobutanoate => isoleucine (M00570)
* Leucine biosynthesis, 2-oxoisovalerate => 2-oxoisocaproate (M00432)
* Arginine biosynthesis, ornithine => arginine (M00844)
